AGORA2 Staphylococcus aureus subsp aureus ATCC BAA 39: Fatty acid oxidation
Organism: Staphylococcus aureus subsp aureus ATCC BAA 39
9 reactions and 8 genes.

1. acetyl-CoA C-acyltransferase (butanoyl-CoA) (r) (ACACT2r), EC 2.3.1.16
   Acetyl-CoA + Butanoyl-CoA ⇌ 3-Oxohexanoyl-CoA + Coenzyme A  (cytosol)
   Genes: (HMPREF0783_RS10000 or HMPREF0783_RS09320 or HMPREF0783_RS17385) or (HMPREF0783_RS10000 or HMPREF0783_RS17385)
   MetaNetX MNXR343

2. acetyl-CoA C-acyltransferase (hexanoyl-CoA) (r) (ACACT3r), EC 2.3.1.16
   Acetyl-CoA + Hexanoyl-CoA (n-C6:0CoA) ⇌ 3-Oxooctanoyl-CoA + Coenzyme A  (cytosol)
   Genes: HMPREF0783_RS10000 or HMPREF0783_RS09320 or HMPREF0783_RS17385
   MetaNetX MNXR344

3. acetyl-CoA C-acyltransferase (octanoyl-CoA) (r) (ACACT4r), EC 2.3.1.16
   Acetyl-CoA + Octanoyl-CoA (n-C8:0CoA) ⇌ 3-Oxodecanoyl-CoA + Coenzyme A  (cytosol)
   Genes: HMPREF0783_RS10000 or HMPREF0783_RS09320 or HMPREF0783_RS17385
   MetaNetX MNXR345

4. acetyl-CoA C-acyltransferase (decanoyl-CoA) (r) (ACACT5r), EC 2.3.1.16
   Acetyl-CoA + Decanoyl-CoA (n-C10:0CoA) ⇌ 3-Oxododecanoyl-CoA + Coenzyme A  (cytosol)
   Genes: HMPREF0783_RS10000 or HMPREF0783_RS17385 or HMPREF0783_RS09320
   MetaNetX MNXR346

5. acetyl-CoA C-acyltransferase (dodecanoyl-CoA) (r) (ACACT6r), EC 2.3.1.16
   Acetyl-CoA + Dodecanoyl-CoA (n-C12:0CoA) ⇌ 3-Oxotetradecanoyl-CoA + Coenzyme A  (cytosol)
   Genes: HMPREF0783_RS17385 or HMPREF0783_RS09320 or HMPREF0783_RS10000
   MetaNetX MNXR347

6. acetyl-CoA C-acyltransferase (tetradecanoyl-CoA) (r) (ACACT7r), EC 2.3.1.16
   Acetyl-CoA + Tetradecanoyl-CoA (n-C14:0CoA) ⇌ 3-oxopalmitoyl-CoA(4-) + Coenzyme A  (cytosol)
   Genes: HMPREF0783_RS10000 or HMPREF0783_RS17385 or HMPREF0783_RS09320
   MetaNetX MNXR348

7. Acetyl Coenzyme A Carboxylase (ACCOAC), EC 6.4.1.2
   Acetyl-CoA + ATP + Bicarbonate → ADP + proton + Malonyl-CoA + hydrogenphosphate  (cytosol)
   Genes: HMPREF0783_RS12255 or HMPREF0783_RS12250
   Rhea 11311; KEGG R00742; MetaNetX MNXR95219

8. Malonyl Coenzyme A-Acp Transacylase (MCOATA), EC 2.3.1.85
   acyl carrier protein + Malonyl-CoA ⇌ Coenzyme A + Malonyl-[acyl-carrier protein]  (cytosol)
   Genes: HMPREF0783_RS14285
   MetaNetX MNXR35619

9. Acetyl Coenzyme A Acp Transacylase (ACOATA), EC 2.3.1.38
   acyl carrier protein + Acetyl-CoA ⇌ Acetyl-ACP + Coenzyme A  (cytosol)
   Genes: HMPREF0783_RS15580 and HMPREF0783_RS15575
   MetaNetX MNXR35617

Genes: HMPREF0783_RS10000, HMPREF0783_RS09320, HMPREF0783_RS17385, HMPREF0783_RS12255, HMPREF0783_RS12250, HMPREF0783_RS15580, HMPREF0783_RS15575, HMPREF0783_RS14285